Glycolysis / Gluconeogenesis in Pseudomonas aeruginosa UCBPP-PA14
Subsystem of Pseudomonas aeruginosa UCBPP-PA14 MUC5AC (ccomee/python-file), a genome-scale metabolic model of Pseudomonas aeruginosa UCBPP-PA14. It holds 10 reactions and 11 genes.

1. Glyceraldehyde-3-phosphate dehydrogenase (rxn00781), EC 1.2.1.12, 1.2.1.13, 1.2.1.59
   NAD + Phosphate + Glyceraldehyde3-phosphate <-> NADH + 1,3-Bisphospho-D-glycerate  (cytosol)
   Genes: gapA [PA14_22890]
   Note: *JAB 06/25/14 - correct cofactor

2. Phosphoglycerate kinase (rxn01100), EC 2.7.2.3
   ATP + H+ + 3-Phosphoglycerate <-> ADP + 1,3-Bisphospho-D-glycerate  (cytosol)
   Genes: pgk [PA14_07190]

3. alcohol dehydrogenase (ethanol, ubq8) (rxn13804)
   Ethanol + Ubiquinone-8 <-> Acetaldehyde + Ubiquinol-8  (cytosol)
   Genes: adhA [PA14_71630] or (exaA [PA14_38860] and exaB [PA14_38850])
   Note: *ASB 03/28/14 - tentative subsystem assigment

4. Glucokinase (rxn09502), EC 2.7.1.1, 2.7.1.2
   ATP + D-Glucose -> ADP + beta-D-Glucose 6-phosphate  (cytosol)
   Genes: glk [PA14_22930]
   Note: * JCT 02/17/14 I suggest that this reaction is irreversible

5. beta-D-Glucose 6-phosphate ketol-isomerase (rxn02380), EC 5.3.1.9
   beta-D-Glucose 6-phosphate -> D-fructose-6-phosphate  (cytosol)
   Genes: pgi [PA14_62620]

6. Hexokinase (D-glucose:ATP) (rxn00216), EC 2.7.1.1, 2.7.1.2
   ATP + D-Glucose -> ADP + D-glucose-6-phosphate  (cytosol)
   Genes: glk [PA14_22930]
   Note: * JCT 02/17/14 I suggest that this reaction is irreversible similar to rxn09502

7. phosphoglucomutase (rxn00704), EC 5.4.2.2, 5.4.2.5
   D-glucose-6-phosphate -> Glucose-1-phosphate  (cytosol)
   Genes: algC [PA14_70270]
   Note: *JAB 02/21/14 - removed PA5131 during LPS synthesis curation

8. Enolase (rxn00459), EC 4.2.1.11
   2-Phospho-D-glycerate <-> H2O + Phosphoenolpyruvate  (cytosol)
   Genes: eno [PA14_17320]

9. Triose-phosphate isomerase (rxn00747), EC 5.3.1.1
   Glyceraldehyde3-phosphate -> Glycerone-phosphate  (cytosol)
   Genes: tpiA [PA14_62830]

10. Phosphoglycerate mutase (rxn01106), EC 5.4.2.1, 5.4.2.12, 5.4.2.4
   2-Phospho-D-glycerate <-> 3-Phosphoglycerate  (cytosol)
   Genes: pgm [PA14_67770]

Genes: gapA, adhA, exaA, exaB, pgk, glk, eno, pgi, tpiA, pgm, algC